One subsystem of Lactobacillus plantarum strain Lp820 (Tjmoutinho/Lactobacillus), a genome-scale metabolic model of Lactiplantibacillus plantarum: 4 reactions and 6 genes.
The model file names no subsystems; reactions are grouped by the subsystem or pathway that their identifiers have in BiGG, VMH, KEGG or MetaCyc, so a group may be only a fragment of its pathway.

1. Sedoheptulose 1,7-bisphosphate D-glyceraldehyde-3-phosphate-lyase, EC 4.1.2.-, 4.1.2.13
   Sedoheptulose 1,7-bisphosphate <-> Glycerone-phosphate + D-Erythrose4-phosphate  (cytosol)
   Genes: 1590_._585_._peg_._539

2. D-Fructose 6-phosphate:D-glyceraldehyde-3-phosphate glycolaldehyde transferase, EC 2.2.1.1
   D-fructose-6-phosphate + Glyceraldehyde3-phosphate <-> D-Xylulose5-phosphate + D-Erythrose4-phosphate  (cytosol)
   Genes: 1590_._585_._peg_._175 or 1590_._585_._peg_._2700

3. Sedoheptulose 1,7-bisphosphate 1-phosphohydrolase, EC 3.1.3.11, 3.1.3.37
   H2O + Sedoheptulose 1,7-bisphosphate -> Phosphate + Sedoheptulose7-phosphate  (cytosol)
   Genes: 1590_._585_._peg_._1507

4. D-fructose-6-phosphate D-erythrose-4-phosphate-lyase (adding phosphate; acetyl-phosphate-forming), EC 4.1.2.22
   Phosphate + D-fructose-6-phosphate -> H2O + Acetylphosphate + D-Erythrose4-phosphate  (cytosol)
   Genes: 1590_._585_._peg_._1582 or 1590_._585_._peg_._188

Genes: 1590_._585_._peg_._539, 1590_._585_._peg_._1507, 1590_._585_._peg_._1582, 1590_._585_._peg_._188, 1590_._585_._peg_._175, 1590_._585_._peg_._2700

Subsystem: Carbon fixation in photosynthetic organisms